glycine biosynthesis II in Agathobacter rectalis
Subsystem of 39491.0 (lanl/friendlyNets), a genome-scale metabolic model of Agathobacter rectalis. It holds 3 reactions.
The model file names no subsystems; reactions are grouped by the subsystem or pathway that their identifiers have in BiGG, VMH, KEGG or MetaCyc, so a group may be only a fragment of its pathway.

- DIHYDROLIPOYL-GCVH + NAD => PROTEIN-LIPOYLLYSINE + NADH + H+ in the cytosol. RXN-8629 (EC 1.8.1.4), no gene assigned.
- Glycine + H+ + PROTEIN-LIPOYLLYSINE => CO2 + AMINOMETHYLDIHYDROLIPOYL-GCVH in the cytosol. glycine:H-protein-lipoyllysine oxidoreductase (decarboxylating, acceptor-amino-methylating) (EC 1.4.4.2), no gene assigned.
- AMINOMETHYLDIHYDROLIPOYL-GCVH + Tetrahydrofolate => NH3 + 5-10-Methylenetetrahydrofolate + DIHYDROLIPOYL-GCVH in the cytosol. [protein]-8-S-aminomethyldihydrolipoyllysine:tetrahydrofolate aminomethyltransferase (ammonia-forming) (EC 2.1.2.10), no gene assigned.